Cardiolipin Biosynthesis CL(i-12:0/i-17:0/a-15:0/i-12:0)[rac] (PW473729)

Organism: Homo sapiens
Category: Metabolic

Description:
Cardiolipin (CL) is an important component of the inner mitochondrial membrane where it constitutes about 20% of the total lipid composition. It is essential for the optimal function of numerous enzymes that are involved in mitochondrial energy metabolism (Wikipedia). Cardiolipin biosynthesis occurs mainly in the mitochondria, but there also exists an alternative synthesis route for CDP-diacylglycerol that takes place in the endoplasmic reticulum. This second route may supplement this pathway. All membrane-localized enzymes are coloured dark green in the image. First, dihydroxyacetone phosphate (or glycerone phosphate) from glycolysis is used by the cytosolic enzyme glycerol-3-phosphate dehydrogenase [NAD(+)] to synthesize sn-glycerol 3-phosphate. Second, the mitochondrial outer membrane enzyme glycerol-3-phosphate acyltransferase esterifies an acyl-group to the sn-1 position of sn-glycerol 3-phosphate to form 1-acyl-sn-glycerol 3-phosphate (lysophosphatidic acid or LPA). Third, the enzyme 1-acyl-sn-glycerol-3-phosphate acyltransferase converts LPA into phosphatidic acid (PA or 1,2-diacyl-sn-glycerol 3-phosphate) by esterifying an acyl-group to the sn-2 position of the glycerol backbone. PA is then transferred to the inner mitochondrial membrane to continue cardiolipin synthesis. Fourth, magnesium-dependent phosphatidate cytidylyltransferase catalyzes the conversion of PA into CDP-diacylglycerol. Fifth, CDP-diacylglycerol--glycerol-3-phosphate 3-phosphatidyltransferase synthesizes phosphatidylglycerophosphate (PGP). Sixth, phosphatidylglycerophosphatase and protein-tyrosine phosphatase dephosphorylates PGP to form phosphatidylglycerol (PG). Last, cardiolipin synthase catalyzes the synthesis of cardiolipin by transferring a phosphatidyl group from a second CDP-diacylglycerol to PG. It requires a divalent metal cation cofactor.

Proteins:
Glycerol-3-phosphate dehydrogenase [NAD(+)], cytoplasmic (GPD1, P21695); 1-Acyl-sn-glycerol-3-phosphate acyltransferase epsilon (AGPAT5, Q9NUQ2); Phosphatidate cytidylyltransferase 2 (CDS2, O95674); CDP-diacylglycerol--glycerol-3-phosphate 3-phosphatidyltransferase, mitochondrial (PGS1, Q32NB8); Phosphatidylglycerophosphatase and protein-tyrosine phosphatase 1 (PTPMT1, Q8WUK0); Cardiolipin synthase (CRLS1, Q9UJA2); Glycerol-3-phosphate acyltransferase

Genes in the diagram:
GPAM

Metabolites:
CDP-DG(a-15:0/i-12:0); CDP-DG(i-12:0/i-17:0); Coenzyme A; Cytidine monophosphate; Cytidine triphosphate; Dihydroxyacetone phosphate; Glycerol 3-phosphate; Hydrogen Ion; Isododecanoyl-CoA; Isoheptadecanoyl-CoA; LysoPA(i-12:0/0:0); NAD; NADH; PA(i-12:0/i-17:0); PG(16:0/16:0); PGP(i-12:0/i-17:0); Phosphate; Pyrophosphate; Water

Reactions among these elements:
1. Dihydroxyacetone phosphate + NADH => Glycerol 3-phosphate + NAD; catalyst: Glycerol-3-phosphate dehydrogenase [NAD(+)], cytoplasmic (GPD1)
2. Isododecanoyl-CoA + Glycerol 3-phosphate => Coenzyme A + LysoPA(i-12:0/0:0); catalyst: Glycerol-3-phosphate acyltransferase (GPAM)
3. LysoPA(i-12:0/0:0) + Isoheptadecanoyl-CoA => PA(i-12:0/i-17:0) + Coenzyme A; catalyst: 1-Acyl-sn-glycerol-3-phosphate acyltransferase epsilon (AGPAT5)
4. Cytidine triphosphate + PA(i-12:0/i-17:0) => Pyrophosphate + CDP-DG(i-12:0/i-17:0); catalyst: Phosphatidate cytidylyltransferase 2 (CDS2)
5. CDP-DG(i-12:0/i-17:0) + Glycerol 3-phosphate => PGP(i-12:0/i-17:0) + Cytidine monophosphate; catalyst: CDP-diacylglycerol--glycerol-3-phosphate 3-phosphatidyltransferase, mitochondrial (PGS1)

References:
PMID 16678169, PMID 21173190, PMID 22409430, PMID 18238778